Carotenoid biosynthesis in Thermobifida fusca YX
Subsystem of KBase model GCF_000012405.1, a genome-scale metabolic model of Thermobifida fusca YX. It holds 3 reactions and 1 gene.
The model file names no subsystems; reactions are grouped by the subsystem or pathway that their identifiers have in BiGG, VMH, KEGG or MetaCyc, so a group may be only a fragment of its pathway.

- 2 Geranylgeranyl diphosphate => PPi + H+ + Prephytoene diphosphate in the cytosol. Geranylgeranyl-diphosphate:geranylgeranyl-diphosphate geranylgeranyltransferase (EC 2.5.1.32, 2.5.1.99), encoded by TFU_RS15330.
- Prephytoene diphosphate => PPi + H+ + 15-cis-Phytoene in the cytosol. prephytoene diphosphate:geranylgeranyl-diphosphate geranylgeranyltransferase (EC 2.5.1.32), encoded by TFU_RS15330.
- Prephytoene diphosphate => PPi + H+ + Phytoene in the cytosol. prephytoene diphosphate:geranylgeranyl-diphosphate geranylgeranyltransferase (EC 2.5.1.32), encoded by TFU_RS15330.